One subsystem of 370_genome (pavan-kumar-s/community_modelling), a genome-scale metabolic model of an organism or community that the file does not name: 35 reactions and 3 genes.

1. Acetyl-CoA:carbon-dioxide ligase (ADP-forming), EC 6.4.1.2
   ATP + Acetyl-CoA + H2CO3 -> H+ + ADP + Phosphate + Malonyl-CoA  (cytosol)
   Genes: NODE_2_510551_509082 and NODE_2_512646_510829

2. Malonyl-CoA:[acyl-carrier-protein] S-malonyltransferase, EC 2.3.1.86
   Malonyl-CoA + ACP -> CoA + Malonyl-acyl-carrierprotein-  (cytosol)
   Genes: NODE_2_509040_499525

3. Octanoyl-[acyl-carrier protein]:malonyl-[acyl-carrier-protein] C-acyltransferase (decarboxylating), EC 2.3.1.86
   H+ + Octanoyl-ACP + Malonyl-acyl-carrierprotein- -> CO2 + 3-oxodecanoyl-acp + ACP  (cytosol)
   Genes: NODE_2_509040_499525

4. (3R)-3-Hydroxydecanoyl-[acyl-carrier-protein]:NADP+ oxidoreductase, EC 2.3.1.86
   H+ + NADPH + 3-oxodecanoyl-acp -> NADP + (R)-3-Hydroxydecanoyl-[acyl-carrier protein]  (cytosol)
   Genes: NODE_2_509040_499525

5. (3R)-3-Hydroxybutanoyl-[acyl-carrier-protein] hydro-lyase, EC 2.3.1.86
   (R)-3-Hydroxydecanoyl-[acyl-carrier protein] <-> H2O + (2E)-Decenoyl-[acp]  (cytosol)
   Genes: NODE_2_509040_499525

6. Decanoyl-[acyl-carrier protein]:malonyl-CoA C-acyltransferase(decarboxylating, oxoacyl- and enoyl-reducing), EC 2.3.1.86
   H+ + NADH + (2E)-Decenoyl-[acp] -> NAD + Decanoyl-ACP  (cytosol)
   Genes: NODE_2_509040_499525

7. Decanoyl-[acyl-carrier protein]:malonyl-[acyl-carrier-protein] C-acyltransferase (decarboxylating), EC 2.3.1.86
   H+ + Decanoyl-ACP + Malonyl-acyl-carrierprotein- -> CO2 + 3-oxododecanoyl-acp + ACP  (cytosol)
   Genes: NODE_2_509040_499525

8. (3R)-3-Hydroxydodecanoyl-[acyl-carrier-protein]:NADP+ oxidoreductase, EC 2.3.1.86
   NADP + D-3-Hydroxydodecanoyl-[acp] <-> H+ + NADPH + 3-oxododecanoyl-acp  (cytosol)
   Genes: NODE_2_509040_499525

9. acetyl-CoA:[acyl-carrier-protein] S-acetyltransferase, EC 2.3.1.38
   Acetyl-CoA + ACP <-> CoA + Acetyl-ACP  (cytosol)
   Genes: NODE_2_509040_499525

10. Acyl-[acyl-carrier-protein]:malonyl-[acyl-carrier-protein] C-acyltransferase (decarboxylating), EC 2.3.1.86
   H+ + Malonyl-acyl-carrierprotein- + Acetyl-ACP -> CO2 + Acetoacetyl-ACP + ACP  (cytosol)
   Genes: NODE_2_509040_499525

11. (3R)-3-Hydroxybutanoyl-[acyl-carrier protein]:NADP+ oxidoreductase, EC 2.3.1.86
   NADP + (R)-3-Hydroxybutanoyl-[acyl-carrier protein] <-> H+ + NADPH + Acetoacetyl-ACP  (cytosol)
   Genes: NODE_2_509040_499525

12. Decanoyl-[acyl-carrier protein]:malonyl-CoA C-acyltransferase(decarboxylating, oxoacyl- and enoyl-reducing and thioester-hydrolysing), EC 2.3.1.86, 2.3.1.85
   H+ + NADPH + (2E)-Decenoyl-[acp] -> NADP + Decanoyl-ACP  (cytosol)
   Genes: NODE_2_509040_499525

13. Tetradecanoyl-[acyl-carrier protein]:malonyl-[acyl-carrier-protein] C-acyltransferase (decarboxylating), EC 2.3.1.86
   H+ + Myristoyl-ACP + Malonyl-acyl-carrierprotein- -> CO2 + 3-oxohexadecanoyl-acp + ACP  (cytosol)
   Genes: NODE_2_509040_499525

14. (3R)-3-Hydroxypalmitoyl-[acyl-carrier-protein]:NADP+ oxidoreductase, EC 2.3.1.86
   NADP + R-3-hydroxypalmitoyl-acyl-carrierprotein- <-> H+ + NADPH + 3-oxohexadecanoyl-acp  (cytosol)
   Genes: NODE_2_509040_499525

15. dodecanoyl-[acyl-carrier-protein]:malonyl-[acyl-carrier-protein] C-acyltransferase (decarboxylating), EC 2.3.1.86
   H+ + Dodecanoyl-ACP + Malonyl-acyl-carrierprotein- -> CO2 + 3-oxotetradecanoyl-acp + ACP  (cytosol)
   Genes: NODE_2_509040_499525

16. (3R)-3-Hydroxytetradecanoyl-[acyl-carrier-protein]:NADP+ oxidoreductase, EC 2.3.1.86
   NADP + HMA <-> H+ + NADPH + 3-oxotetradecanoyl-acp  (cytosol)
   Genes: NODE_2_509040_499525

17. butyryl-[acyl-carrier protein]:malonyl-[acyl-carrier-protein] C-acyltransferase (decarboxylating), EC 2.3.1.86
   H+ + Butyryl-ACP + Malonyl-acyl-carrierprotein- -> CO2 + 3-Oxohexanoyl-[acp] + ACP  (cytosol)
   Genes: NODE_2_509040_499525

18. (3R)-3-Hydroxyhexanoyl-[acyl-carrier-protein]:NADP+ oxidoreductase, EC 2.3.1.86
   NADP + D-3-Hydroxyhexanoyl-[acp] <-> H+ + NADPH + 3-Oxohexanoyl-[acp]  (cytosol)
   Genes: NODE_2_509040_499525

19. hexanoyl-[acyl-carrier protein]:malonyl-[acyl-carrier-protein] C-acyltransferase (decarboxylating), EC 2.3.1.86
   H+ + Hexanoyl-ACP + Malonyl-acyl-carrierprotein- -> CO2 + 3-oxooctanoyl-acp + ACP  (cytosol)
   Genes: NODE_2_509040_499525

20. (3R)-3-Hydroxyoctanoyl-[acyl-carrier-protein]:NADP+ oxidoreductase, EC 2.3.1.86
   NADP + (R)-3-Hydroxyoctanoyl-[acyl-carrier protein] <-> H+ + NADPH + 3-oxooctanoyl-acp  (cytosol)
   Genes: NODE_2_509040_499525

21. Butyryl-[acyl-carrier protein]:malonyl-CoA C-acyltransferase(decarboxylating, oxoacyl- and enoyl-reducing), EC 2.3.1.86
   H+ + NADH + But-2-enoyl-[acyl-carrier protein] -> NAD + Butyryl-ACP  (cytosol)
   Genes: NODE_2_509040_499525

22. Dodecanoyl-[acyl-carrier protein]:malonyl-CoA C-acyltransferase(decarboxylating, oxoacyl- and enoyl-reducing), EC 2.3.1.86
   H+ + NADH + (2E)-Dodecenoyl-[acp] -> NAD + Dodecanoyl-ACP  (cytosol)
   Genes: NODE_2_509040_499525

23. (3R)-3-Hydroxybutanoyl-[acyl-carrier-protein] hydro-lyase, EC 2.3.1.86
   D-3-Hydroxyhexanoyl-[acp] <-> H2O + (2E)-Hexenoyl-[acp]  (cytosol)
   Genes: NODE_2_509040_499525

24. Hexanoyl-[acyl-carrier protein]:malonyl-CoA C-acyltransferase(decarboxylating, oxoacyl- and enoyl-reducing), EC 2.3.1.86
   H+ + NADH + (2E)-Hexenoyl-[acp] -> NAD + Hexanoyl-ACP  (cytosol)
   Genes: NODE_2_509040_499525

25. Hexanoyl-[acyl-carrier protein]:oxoacyl- and enoyl-reducing and thioester-hydrolysing), EC 2.3.1.86, 2.3.1.85
   H+ + NADPH + (2E)-Hexenoyl-[acp] -> NADP + Hexanoyl-ACP  (cytosol)
   Genes: NODE_2_509040_499525

26. (3R)-3-Hydroxypalmitoyl-[acyl-carrier-protein] hydro-lyase, EC 2.3.1.86
   R-3-hydroxypalmitoyl-acyl-carrierprotein- <-> H2O + (2E)-Hexadecenoyl-[acp]  (cytosol)
   Genes: NODE_2_509040_499525

27. Hexadecanoyl-[acyl-carrier protein]:malonyl-CoA C-acyltransferase(decarboxylating, oxoacyl- and enoyl-reducing), EC 2.3.1.86
   H+ + NADH + (2E)-Hexadecenoyl-[acp] -> NAD + hexadecanoyl-acp  (cytosol)
   Genes: NODE_2_509040_499525

28. Hexadecanoyl-[acyl-carrier protein:malonyl-CoA C-acyltransferase(decarboxylating, oxoacyl- and enoyl-reducing and thioester-hydrolysing), EC 2.3.1.86, 2.3.1.85
   H+ + NADPH + (2E)-Hexadecenoyl-[acp] -> NADP + hexadecanoyl-acp  (cytosol)
   Genes: NODE_2_509040_499525

29. (3R)-3-Hydroxybutanoyl-[acyl-carrier-protein] hydro-lyase, EC 2.3.1.86
   (R)-3-Hydroxyoctanoyl-[acyl-carrier protein] -> H2O + (2E)-Octenoyl-[acp]  (cytosol)
   Genes: NODE_2_509040_499525

30. Octanoyl-[acyl-carrier protein]:malonyl-CoA C-acyltransferase(decarboxylating, oxoacyl- and enoyl-reducing), EC 2.3.1.86
   H+ + NADH + (2E)-Octenoyl-[acp] -> NAD + Octanoyl-ACP  (cytosol)
   Genes: NODE_2_509040_499525

31. Octanoyl-[acyl-carrier protein]:malonyl-CoA C-acyltransferase(decarboxylating, oxoacyl- and enoyl-reducing and thioester-hydrolysing), EC 2.3.1.86, 2.3.1.85
   H+ + NADPH + (2E)-Octenoyl-[acp] -> NADP + Octanoyl-ACP  (cytosol)
   Genes: NODE_2_509040_499525

32. (3R)-3-Hydroxypalmitoyl-[acyl-carrier-protein] hydro-lyase, EC 2.3.1.86
   HMA <-> H2O + (2E)-Tetradecenoyl-[acp]  (cytosol)
   Genes: NODE_2_509040_499525

33. Tetradecanoyl-[acyl-carrier protein]:malonyl-CoA C-acyltransferase(decarboxylating, oxoacyl- and enoyl-reducing), EC 2.3.1.86
   H+ + NADH + (2E)-Tetradecenoyl-[acp] -> NAD + Myristoyl-ACP  (cytosol)
   Genes: NODE_2_509040_499525

34. Tetradecanoyl-[acyl-carrier protein]:malonyl-CoA C-acyltransferase(decarboxylating, oxoacyl- and enoyl-reducing and thioester-hydrolysing), EC 2.3.1.86, 2.3.1.85
   H+ + NADPH + (2E)-Tetradecenoyl-[acp] -> NADP + Myristoyl-ACP  (cytosol)
   Genes: NODE_2_509040_499525

35. Dodecanoyl-[acyl-carrier protein]: malonyl-CoA C-acyltransferase(decarboxylating, oxoacyl- and enoyl-reducing and thioester-hydrolysing), EC 2.3.1.86, 2.3.1.85
   H+ + NADPH + (2E)-Dodecenoyl-[acp] -> NADP + Dodecanoyl-ACP  (cytosol)
   Genes: NODE_2_509040_499525

Subsystem: fatty acid biosynthesis initiation (type I)